AGORA2 Staphylococcus aureus subsp aureus 21200: Biotin metabolism
Organism: Staphylococcus aureus subsp aureus 21200
5 reactions and 6 genes.

reaction | equation | compartment | EC | gene rule | PMID
AOXSr: 8-amino-7-oxononanoate synthase | L-alanine + H+ + Pimeloyl-CoA <=> 8-Amino-7-oxononanoate + CO2 + CoA | cytosol | 2.3.1.47 | - | -
AMAOTr: adenosylmethionine-8-amino-7-oxononanoate transaminase | 8-Amino-7-oxononanoate + S-Adenosyl-L-methionine <=> S-Adenosyl-4-methylthio-2-oxobutanoate + 7,8-Diaminononanoate | cytosol | 2.6.1.62 | 904730.3.1702.peg | -
DBTS: dethiobiotin synthase | ATP + CO2 + 7,8-Diaminononanoate => ADP + Dethiobiotin + 3 H+ + phosphate | cytosol | 6.3.3.3 | 904730.3.1703.peg | -
BTS4: Biotin synthase | S-Adenosyl-L-methionine + Dethiobiotin + Sulfur => Biotin + 5-Deoxyadenosine + H+ + L-methionine | cytosol | 2.8.1.6 | 904730.3.1701.peg | -
BTNCLi: biotin-carboxyl-carrier-protein:carbon-dioxide ligase (ADP-forming) | Holocarboxylase (biotin covalent bound to Lys residue of apoC) + ATP + Bicarbonate => ADP + Carboxybiotin-carboxyl-carrier protein + H+ + phosphate | cytosol | - | SA21200_RS05880 and SA21200_RS05885 and unknown gene and SA21200_RS05550 | -

Genes: 904730.3.1702.peg, SA21200_RS05880, SA21200_RS05885, SA21200_RS05550, 904730.3.1701.peg, 904730.3.1703.peg